A KEGG organism pathway
Organism: Methanosarcina barkeri Fusaro (Prokaryotes > Archaea > Methanobacteriota > Methanosarcina)
The steps and any description are KEGG's general ones. This genome's genes are matched to them by orthology.

Genes:
  Mbar_A2435: conserved hypothetical protein [K14205; EC 2.3.2.3]

The pathway described above: Cationic antimicrobial peptide (CAMP) resistance - Methanosarcina barkeri Fusaro
KEGG pathway mba01503
Class: Human Diseases > Drug resistance: antimicrobial

Cationic antimicrobial peptides (CAMPs) play an important role in host defense against microbial infection and are key components of the innate immune response. These are found among all classes of life ranging from prokaryotes to humans. In addition to the natural peptides, thousands of synthetic variants have been produced. CAMPs weaken the integrity of the bacterial inner and outer membranes and subsequently kill bacterial cells. On the other hand, bacteria have developed a number of mechanisms against CAMPs. These resistance mechanisms include decreased affinity to CAMPs by substitution of anionic cell surface constituents with cationic molecules; biosynthesis and crosslinking of cell envelope components; external trapping mechanisms that bind or neutralize the CAMPs by direct secretion of proteins, or the release of CAMPs binding molecules from the host cell surface; membrane efflux pumps; and production of peptidases.
